A KEGG organism pathway
Organism: Bacillus sp. BH072 (Prokaryotes > Bacteria > Bacilli > Bacillus)
Genes are placed on KEGG's reference pathway by orthology. The organism may not use every step.

## Reaction sequence 1 (genes listed for only part of it)
1) Pimeloyl-[acyl-carrier protein] => 8-Amino-7-oxononanoate. Pimeloyl-[acyl-carrier protein] + L-Alanine <=> 8-Amino-7-oxononanoate + Acyl-carrier protein + CO2 (R10124, EC 2.3.1.47). Catalysed by 8-amino-7-oxononanoate synthase: OY17_12270.
2) New starting compound: Pimeloyl-CoA => 8-Amino-7-oxononanoate. Pimeloyl-CoA + L-Alanine <=> 8-Amino-7-oxononanoate + CoA + CO2 (R03210, EC 2.3.1.47). Catalysed by 8-amino-7-oxononanoate synthase: OY17_12270.
3) 8-Amino-7-oxononanoate => 7,8-Diaminononanoate. Reaction R03231. No gene is listed for this step.
  Alternative to step 3: 8-Amino-7-oxononanoate => 7,8-Diaminononanoate. L-Lysine + 8-Amino-7-oxononanoate <=> L-2-Aminoadipate 6-semialdehyde + 7,8-Diaminononanoate (R10699, EC 2.6.1.105). Catalysed by lysine---8-amino-7-oxononanoate aminotransferase: OY17_12275.
4) 7,8-Diaminononanoate => Dethiobiotin. ATP + 7,8-Diaminononanoate + CO2 <=> ADP + Orthophosphate + Dethiobiotin (R03182, EC 6.3.3.3). Catalysed by dethiobiotin synthetase: OY17_12265.
5) Dethiobiotin => Biotin. Dethiobiotin + Sulfur donor + 2 S-Adenosyl-L-methionine + 2 e- + 2 H+ <=> Biotin + 2 L-Methionine + 2 5'-Deoxyadenosine (R01078, EC 2.8.1.6). Catalysed by biotin synthase: OY17_12260.

## Reaction sequence 2 (genes listed for only part of it)
1) Malonyl-[acyl-carrier protein] => Malonyl-[acp] methyl ester. Reaction R09543. No gene is listed for this step.
2) Malonyl-[acp] methyl ester => 3-Ketoglutaryl-[acp] methyl ester. Malonyl-[acp] methyl ester + Malonyl-[acyl-carrier protein] <=> 3-Ketoglutaryl-[acp] methyl ester + CO2 + Acyl-carrier protein (R10115, EC 2.3.1.179). Catalysed by 3-oxoacyl-[acyl-carrier-protein] synthase II: OY17_05630, OY17_08370.
3) 3-Ketoglutaryl-[acp] methyl ester => 3-Hydroxyglutaryl-[acp] methyl ester. 3-Ketoglutaryl-[acp] methyl ester + NADPH + H+ <=> 3-Hydroxyglutaryl-[acp] methyl ester + NADP+ (R10116, EC 1.1.1.100). Catalysed by 3-oxoacyl-[acyl-carrier protein] reductase: OY17_10950, fabG (OY17_11440), OY17_14290, fabG (OY17_16500).
4) 3-Hydroxyglutaryl-[acp] methyl ester => Enoylglutaryl-[acp] methyl ester. 3-Hydroxyglutaryl-[acp] methyl ester <=> Enoylglutaryl-[acp] methyl ester + H2O (R10117, EC 4.2.1.59). Catalysed by 3-hydroxyacyl-[acyl-carrier-protein] dehydratase: OY17_00455, OY17_04780.
5) Enoylglutaryl-[acp] methyl ester => Glutaryl-[acp] methyl ester. Enoylglutaryl-[acp] methyl ester + NADPH + H+ <=> Glutaryl-[acp] methyl ester + NADP+ (R10118, EC 1.3.1.10). Catalysed by enoyl-[acyl-carrier protein] reductase I: OY17_08565.
6) Glutaryl-[acp] methyl ester => 3-Ketopimeloyl-[acp] methyl ester. Glutaryl-[acp] methyl ester + Malonyl-[acyl-carrier protein] <=> 3-Ketopimeloyl-[acp] methyl ester + CO2 + Acyl-carrier protein (R10119, EC 2.3.1.179). Catalysed by 3-oxoacyl-[acyl-carrier-protein] synthase II: OY17_05630, OY17_08370.
7) 3-Ketopimeloyl-[acp] methyl ester => 3-Hydroxypimeloyl-[acp] methyl ester. 3-Ketopimeloyl-[acp] methyl ester + NADPH + H+ <=> 3-Hydroxypimeloyl-[acp] methyl ester + NADP+ (R10120, EC 1.1.1.100). Catalysed by 3-oxoacyl-[acyl-carrier protein] reductase: OY17_10950, fabG, OY17_14290.
8) 3-Hydroxypimeloyl-[acp] methyl ester => Enoylpimeloyl-[acp] methyl ester. 3-Hydroxypimeloyl-[acp] methyl ester <=> Enoylpimeloyl-[acp] methyl ester + H2O (R10121, EC 4.2.1.59). Catalysed by 3-hydroxyacyl-[acyl-carrier-protein] dehydratase: OY17_00455, OY17_04780.
9) Enoylpimeloyl-[acp] methyl ester => Pimeloyl-[acyl-carrier protein] methyl ester. Enoylpimeloyl-[acp] methyl ester + NADPH + H+ <=> Pimeloyl-[acyl-carrier protein] methyl ester + NADP+ (R10122, EC 1.3.1.10). Catalysed by enoyl-[acyl-carrier protein] reductase I: OY17_08565.
10) Pimeloyl-[acyl-carrier protein] methyl ester => Pimeloyl-[acyl-carrier protein]. Reaction R09725. No gene is listed for this step.

## Further reactions
  Pimelate => Pimeloyl-CoA. ATP + Pimelate + CoA <=> AMP + Diphosphate + Pimeloyl-CoA (R03209, EC 6.2.1.14). Catalysed by 6-carboxyhexanoate--CoA ligase: OY17_12280.
  Long-chain acyl-[acyl-carrier protein] => Pimeloyl-[acyl-carrier protein]. Long-chain acyl-[acyl-carrier protein] + 2 Reduced flavodoxin + 3 Oxygen <=> Pimeloyl-[acyl-carrier protein] + n-Alkanal + 2 Oxidized flavodoxin + 3 H2O (R10123, EC 1.14.14.46). Catalysed by pimeloyl-[acyl-carrier protein] synthase: OY17_12255.
  8-Amino-7-(carboxyamino)nonanoate => Dethiobiotin. 8-Amino-7-(carboxyamino)nonanoate + ATP <=> Dethiobiotin + ADP + Orthophosphate (R12934, EC 6.3.3.3). Catalysed by dethiobiotin synthetase: OY17_12265.
  Biotin => Biotinyl-5'-AMP. ATP + Biotin <=> Diphosphate + Biotinyl-5'-AMP (R01074, EC 6.3.4.15). Catalysed by BirA family transcriptional regulator, biotin operon repressor / biotin---[acetyl-CoA-carboxylase] ligase: OY17_13570.
  Biotinyl-5'-AMP => Holo-[carboxylase]. Biotinyl-5'-AMP + Apo-[carboxylase] <=> AMP + Holo-[carboxylase] (R05145, EC 6.3.4.15). Catalysed by BirA family transcriptional regulator, biotin operon repressor / biotin---[acetyl-CoA-carboxylase] ligase: OY17_13570.

This pathway is Biotin metabolism - Bacillus sp. BH072.
KEGG pathway bacb00780
Class: Metabolism > Metabolism of cofactors and vitamins

## Modules complete in this genome
  Biotin biosynthesis, pimeloyl-ACP/CoA => biotin (M00123)
  Biotin biosynthesis, BioI pathway, long-chain-acyl-ACP => pimeloyl-ACP => biotin (M00573)
  Biotin biosynthesis, BioW pathway, pimelate => pimeloyl-CoA => biotin (M00577)
